# Cardiolipin Biosynthesis CL(16:0/20:4(5Z,8Z,11Z,14Z)/20:4(5Z,8Z,11Z,14Z)/18:2(9Z,12Z)) (SMP0068779, PW069792)

Organism: Mus musculus
Category: Metabolic

## Reactions and transport
1. NADH + Dihydroxyacetone phosphate + Hydrogen Ion => NAD + Glycerol 3-phosphate; enzyme: Glycerol-3-phosphate dehydrogenase [NAD(+)], cytoplasmic (Gpd1)
2. Palmityl-CoA + Glycerol 3-phosphate => Coenzyme A + LPA(16:0/0:0); enzyme: Glycerol-3-phosphate acyltransferase 1, mitochondrial (Gpam)
3. Arachidonyl-CoA + LPA(16:0/0:0) => Coenzyme A + PA(16:0/20:4(5Z,8Z,11Z,14Z)); enzyme: 1-acyl-sn-glycerol-3-phosphate acyltransferase epsilon (Agpat5)
4. Transport: PA(16:0/20:4(5Z,8Z,11Z,14Z)) [Mitochondrial Outer Membrane] => PA(16:0/20:4(5Z,8Z,11Z,14Z)) [Mitochondrial Inner Membrane]
5. Cytidine triphosphate + PA(16:0/20:4(5Z,8Z,11Z,14Z)) => CDP-DG(16:0/20:4(5Z,8Z,11Z,14Z)) + Pyrophosphate; enzyme: Phosphatidate cytidylyltransferase 2 (Cds2); EC 2.7.7.41
6. CDP-DG(16:0/20:4(5Z,8Z,11Z,14Z)) + Glycerol 3-phosphate => Cytidine monophosphate + PGP(16:0/20:4(5Z,8Z,11Z,14Z)); enzyme: CDP-diacylglycerol--glycerol-3-phosphate 3-phosphatidyltransferase, mitochondrial (Pgs1); EC 2.7.8.5
7. Water + PGP(16:0/20:4(5Z,8Z,11Z,14Z)) => PG(16:0/20:4(5Z,8Z,11Z,14Z)) + Phosphate; enzyme: Phosphatidylglycerophosphatase and protein-tyrosine phosphatase 1 (Ptpmt1)
8. PG(16:0/20:4(5Z,8Z,11Z,14Z)) + CDP-DG(20:4(5Z,8Z,11Z,14Z)/18:2(9Z,12Z)) => Cytidine monophosphate + CL(16:0/20:4(5Z,8Z,11Z,14Z)/20:4(5Z,8Z,11Z,14Z)/18:2(9Z,12Z)); enzyme: Cardiolipin synthase (CMP-forming) (Crls1)

## Linked pathways
Glycolysis via Dihydroxyacetone phosphate

## Proteins
Glycerol-3-phosphate acyltransferase 1, mitochondrial (Gpam, Q61586); Phosphatidylglycerophosphatase and protein-tyrosine phosphatase 1 (Ptpmt1, Q66GT5); CDP-diacylglycerol--glycerol-3-phosphate 3-phosphatidyltransferase, mitochondrial (Pgs1, Q8BHF7); Phosphatidate cytidylyltransferase 2 (Cds2, Q99L43); 1-acyl-sn-glycerol-3-phosphate acyltransferase epsilon (Agpat5, Q9D1E8); Cardiolipin synthase (CMP-forming) (Crls1, Q80ZM8); Glycerol-3-phosphate dehydrogenase [NAD(+)], cytoplasmic (Gpd1, P13707)

## Metabolites
Arachidonyl-CoA; CDP-DG(16:0/20:4(5Z,8Z,11Z,14Z)); CDP-DG(20:4(5Z,8Z,11Z,14Z)/18:2(9Z,12Z)); CL(16:0/20:4(5Z,8Z,11Z,14Z)/20:4(5Z,8Z,11Z,14Z)/18:2(9Z,12Z)); Coenzyme A; Cytidine monophosphate; Cytidine triphosphate; Dihydroxyacetone phosphate; Glycerol 3-phosphate; Hydrogen Ion; LPA(16:0/0:0); NAD; NADH; PA(16:0/20:4(5Z,8Z,11Z,14Z)); PG(16:0/20:4(5Z,8Z,11Z,14Z)); PGP(16:0/20:4(5Z,8Z,11Z,14Z)); Palmityl-CoA; Phosphate; Pyrophosphate; Water

## Summary
Cardiolipin (CL) is an important component of the inner mitochondrial membrane where it constitutes about 20% of the total lipid composition. It is essential for the optimal function of numerous enzymes that are involved in mitochondrial energy metabolism (Wikipedia). Cardiolipin biosynthesis occurs mainly in the mitochondria, but there also exists an alternative synthesis route for CDP-diacylglycerol that takes place in the endoplasmic reticulum. This second route may supplement this pathway. All membrane-localized enzymes are coloured dark green in the image. First, dihydroxyacetone phosphate (or glycerone phosphate) from glycolysis is used by the cytosolic enzyme glycerol-3-phosphate dehydrogenase [NAD(+)] to synthesize sn-glycerol 3-phosphate. Second, the mitochondrial outer membrane enzyme glycerol-3-phosphate acyltransferase esterifies an acyl-group to the sn-1 position of sn-glycerol 3-phosphate to form 1-acyl-sn-glycerol 3-phosphate (lysophosphatidic acid or LPA). Third, the enzyme 1-acyl-sn-glycerol-3-phosphate acyltransferase converts LPA into phosphatidic acid (PA or 1,2-diacyl-sn-glycerol 3-phosphate) by esterifying an acyl-group to the sn-2 position of the glycerol backbone. PA is then transferred to the inner mitochondrial membrane to continue cardiolipin synthesis. Fourth, magnesium-dependent phosphatidate cytidylyltransferase catalyzes the conversion of PA into CDP-diacylglycerol. Fifth, CDP-diacylglycerol--glycerol-3-phosphate 3-phosphatidyltransferase synthesizes phosphatidylglycerophosphate (PGP). Sixth, phosphatidylglycerophosphatase and protein-tyrosine phosphatase dephosphorylates PGP to form phosphatidylglycerol (PG). Last, cardiolipin synthase catalyzes the synthesis of cardiolipin by transferring a phosphatidyl group from a second CDP-diacylglycerol to PG. It requires a divalent metal cation cofactor.